One subsystem of 1362_or_mb1_mdr_rdr_dp_mb2_lib_bz_fix (JorgeAEP/JorgeEspejel_MasterThesis), a genome-scale metabolic model of an organism or community that the file does not name: 54 reactions and 14 genes.
The model file names no subsystems; reactions are grouped by the subsystem or pathway that their identifiers have in BiGG, VMH, KEGG or MetaCyc, so a group may be only a fragment of its pathway.

1. Acyl-CoA dehydrogenase (octadecanoyl-CoA)
   FAD + Stearoyl-CoA (n-C18:0CoA) <-> FADH2 + Trans-Octadec-2-enoyl-CoA  (cytosol)
   Genes: EBJKAJ_00216 or EBJKAJ_00483 or EBJKAJ_03121

2. 3-cis-2-trans-enoyl-CoA isomerase, EC 5.3.3.8
   Octadecenoyl-CoA (n-C18:1CoA) <-> Trans-Octadec-2-enoyl-CoA  (cytosol)
   Genes: EBJKAJ_02747 or EBJKAJ_03882

3. 3-hydroxyacyl-CoA dehydratase (3-hydroxyoctadecanoyl-CoA), EC 4.2.1.134, 4.2.1.17
   (S)-3-Hydroxyoctadecanoyl-CoA <-> H2O + Trans-Octadec-2-enoyl-CoA  (cytosol)
   Genes: EBJKAJ_02747 or EBJKAJ_03882

4. 3-cis-2-trans-enoyl-CoA isomerase, EC 5.3.3.8
   Tetradecenoyl-CoA (n-C14:1CoA) <-> Trans-Tetradec-2-enoyl-CoA  (cytosol)
   Genes: EBJKAJ_02747 or EBJKAJ_03882

5. Acyl-CoA dehydrogenase (tetradecanoyl-CoA), EC 1.3.3.6, 1.3.8.7, 1.3.8.8, 1.3.8.9, 1.3.99.-, 1.3.99.3
   FAD + Tetradecanoyl-CoA (n-C14:0CoA) <-> FADH2 + Trans-Tetradec-2-enoyl-CoA  (cytosol)
   Genes: EBJKAJ_00483 or EBJKAJ_03121

6. 3-hydroxyacyl-CoA dehydratase (3-hydroxytetradecanoyl-CoA), EC 4.2.1.17, 4.2.1.74
   (S)-3-Hydroxytetradecanoyl-CoA <-> H2O + Trans-Tetradec-2-enoyl-CoA  (cytosol)
   Genes: EBJKAJ_02747 or EBJKAJ_03882

7. 3-cis-2-trans-enoyl-CoA isomerase, EC 5.3.3.8
   Hexadecenoyl-CoA (n-C16:1CoA) <-> Trans-Hexadec-2-enoyl-CoA  (cytosol)
   Genes: EBJKAJ_02747 or EBJKAJ_03882

8. Acyl-CoA dehydrogenase (hexadecanoyl-CoA), EC 1.3.3.6, 1.3.8.7, 1.3.8.8, 1.3.8.9, 1.3.99.-, 1.3.99.3
   FAD + Palmitoyl-CoA (n-C16:0CoA) <-> FADH2 + Trans-Hexadec-2-enoyl-CoA  (cytosol)
   Genes: EBJKAJ_00216 or EBJKAJ_00483 or EBJKAJ_03121

9. 3-hydroxyacyl-CoA dehydratase (3-hydroxyhexadecanoyl-CoA), EC 4.2.1.17, 4.2.1.74
   (S)-3-Hydroxyhexadecanoyl-CoA <-> H2O + Trans-Hexadec-2-enoyl-CoA  (cytosol)
   Genes: EBJKAJ_02747 or EBJKAJ_03882

10. 3-ketoacyl-CoA thiolase
   3-Oxododecanoyl-CoA + CoA -> Acetyl-CoA + Decanoyl-CoA (n-C10:0CoA)  (cytosol)
   Genes: EBJKAJ_00872

11. Acetyl-CoA C-acetyltransferase, EC 2.3.1.9
   2 Acetyl-CoA <-> Acetoacetyl-CoA + CoA  (cytosol)
   Genes: EBJKAJ_00768 or EBJKAJ_00872 or EBJKAJ_03432

12. 3-hydroxyacyl-CoA dehydrogenase (acetoacetyl-CoA), EC 1.1.1.35
   Acetoacetyl-CoA + H+ + NADH <-> (S)-3-Hydroxybutanoyl-CoA + NAD+  (cytosol)
   Genes: EBJKAJ_02747 or EBJKAJ_03775

13. 3-hydroxyacyl-CoA dehydratase (3-hydroxybutanoyl-CoA), EC 4.2.1.150, 4.2.1.17, 4.2.1.55
   (S)-3-Hydroxybutanoyl-CoA <-> Crotonoyl-CoA + H2O  (cytosol)
   Genes: EBJKAJ_02747 or EBJKAJ_03882

14. Acyl-CoA dehydrogenase (butanoyl-CoA)
   Crotonoyl-CoA + FADH2 -> Butanoyl-CoA + FAD  (cytosol)
   Genes: EBJKAJ_03121

15. Acetyl-CoA C-acyltransferase (butanoyl-CoA) (r), EC 2.3.1.16, 2.3.1.9
   Acetyl-CoA + Butanoyl-CoA <-> 3-Oxohexanoyl-CoA + CoA  (cytosol)
   Genes: EBJKAJ_03432

16. 3-ketoacyl-CoA thiolase
   3-Oxohexanoyl-CoA + CoA -> Acetyl-CoA + Butanoyl-CoA  (cytosol)
   Genes: EBJKAJ_00872

17. Acetyl-CoA C-acyltransferase (hexanoyl-CoA) (r), EC 2.3.1.9
   Acetyl-CoA + Hexanoyl-CoA (n-C6:0CoA) <-> 3-Oxooctanoyl-CoA + CoA  (cytosol)
   Genes: EBJKAJ_03432

18. 3-ketoacyl-CoA thiolase
   3-Oxooctanoyl-CoA + CoA -> Acetyl-CoA + Hexanoyl-CoA (n-C6:0CoA)  (cytosol)
   Genes: EBJKAJ_00872

19. Acetyl-CoA C-acyltransferase (octanoyl-CoA) (r), EC 2.3.1.16, 2.3.1.9
   Acetyl-CoA + Octanoyl-CoA (n-C8:0CoA) <-> 3-Oxodecanoyl-CoA + CoA  (cytosol)
   Genes: EBJKAJ_03432

20. 3-ketoacyl-CoA thiolase
   3-Oxodecanoyl-CoA + CoA -> Acetyl-CoA + Octanoyl-CoA (n-C8:0CoA)  (cytosol)
   Genes: EBJKAJ_00872

21. Acetyl-CoA C-acyltransferase (decanoyl-CoA) (r), EC 2.3.1.9
   Acetyl-CoA + Decanoyl-CoA (n-C10:0CoA) <-> 3-Oxododecanoyl-CoA + CoA  (cytosol)
   Genes: EBJKAJ_03432

22. 3-hydroxyacyl-CoA dehydrogenase (3-oxododecanoyl-CoA), EC 1.1.1.211, 1.1.1.35
   3-Oxododecanoyl-CoA + H+ + NADH <-> (S)-3-Hydroxydodecanoyl-CoA + NAD+  (cytosol)
   Genes: EBJKAJ_02747 or EBJKAJ_03431

23. 3-hydroxyacyl-CoA dehydratase (3-hydroxydodecanoyl-CoA), EC 4.2.1.17, 4.2.1.74
   (S)-3-Hydroxydodecanoyl-CoA <-> Trans-Dodec-2-enoyl-CoA + H2O  (cytosol)
   Genes: EBJKAJ_02747 or EBJKAJ_03882

24. Acyl-CoA dehydrogenase (dodecanoyl-CoA), EC 1.3.3.6, 1.3.8.7, 1.3.8.8, 1.3.99.-, 1.3.99.3
   Dodecanoyl-CoA (n-C12:0CoA) + FAD <-> Trans-Dodec-2-enoyl-CoA + FADH2  (cytosol)
   Genes: EBJKAJ_00483 or EBJKAJ_03121

25. 3-hydroxyacyl-CoA dehydrogenase (3-oxododecanoyl-CoA), EC 1.1.1.211, 1.1.1.35
   (S)-3-Hydroxydodecanoyl-CoA + NAD+ -> 3-Oxododecanoyl-CoA + H+ + NADH  (cytosol)
   Genes: EBJKAJ_02747 or EBJKAJ_03775

26. Acetyl-CoA C-acyltransferase (tetradecanoyl-CoA) (r), EC 2.3.1.155, 2.3.1.16, 2.3.1.9
   Acetyl-CoA + Tetradecanoyl-CoA (n-C14:0CoA) <-> 3-Oxohexadecanoyl-CoA + CoA  (cytosol)
   Genes: EBJKAJ_03432

27. 3-ketoacyl-CoA thiolase
   3-Oxohexadecanoyl-CoA + CoA -> Acetyl-CoA + Tetradecanoyl-CoA (n-C14:0CoA)  (cytosol)
   Genes: EBJKAJ_00872

28. Acetyl-CoA acyltransferase (hexadecanoyl-CoA), (r)
   3-Oxooctadecanoyl-CoA + CoA <-> Acetyl-CoA + Palmitoyl-CoA (n-C16:0CoA)  (cytosol)
   Genes: EBJKAJ_00872

29. Acetyl-CoA carboxylase, EC 6.4.1.2
   Acetyl-CoA + ATP + Bicarbonate -> ADP + H+ + Malonyl CoA + Phosphate  (cytosol)
   Genes: (EBJKAJ_00700 and EBJKAJ_00701 and EBJKAJ_02611) or (EBJKAJ_00701 and EBJKAJ_02611 and EBJKAJ_02969) or (EBJKAJ_00700 and EBJKAJ_00701 and EBJKAJ_02611 and EBJKAJ_02969)

30. Acetyl-CoA C-acyltransferase (3-oxovaleryl-CoA)
   Acetyl-CoA + Propanoyl-CoA <-> 3-Ocopentanoyl-CoA + CoA  (cytosol)
   Genes: EBJKAJ_00872

31. 3-hydroxyacyl-CoA dehydrogenase (3-hydroxyacyl-CoA dehydrogenase (3-oxovaleryl-CoA))
   3-Ocopentanoyl-CoA + H+ + NADH <-> 3-Hydroxypentoyl-CoA + NAD+  (cytosol)
   Genes: EBJKAJ_03775

32. 3-hydroxyacyl-CoA dehydratase (3-hydroxypentanoyl-CoA)
   3-Hydroxypentoyl-CoA <-> H2O + Pent-2-enoyl-CoA  (cytosol)
   Genes: EBJKAJ_03882

33. 3-hydroxyacyl-CoA dehydrogenase (3-oxohexadecanoyl-CoA), EC 1.1.1.211, 1.1.1.35
   3-Oxohexadecanoyl-CoA + H+ + NADH <-> (S)-3-Hydroxyhexadecanoyl-CoA + NAD+  (cytosol)
   Genes: EBJKAJ_02747 or EBJKAJ_03431

34. 3-hydroxyacyl-CoA dehydrogenase (3-oxohexadecanoyl-CoA), EC 1.1.1.211, 1.1.1.35
   (S)-3-Hydroxyhexadecanoyl-CoA + NAD+ -> 3-Oxohexadecanoyl-CoA + H+ + NADH  (cytosol)
   Genes: EBJKAJ_02747 or EBJKAJ_03775

35. Acyl-CoA dehydrogenase (octanoyl-CoA), EC 1.3.3.6, 1.3.8.7, 1.3.8.8, 1.3.99.-, 1.3.99.3
   FAD + Octanoyl-CoA (n-C8:0CoA) <-> FADH2 + Trans-Oct-2-enoyl-CoA  (cytosol)
   Genes: EBJKAJ_00483 or EBJKAJ_03121

36. 3-hydroxyacyl-CoA dehydratase (3-hydroxyoctanoyl-CoA), EC 4.2.1.17, 4.2.1.74
   (S)-3-Hydroxyoctanoyl-CoA <-> H2O + Trans-Oct-2-enoyl-CoA  (cytosol)
   Genes: EBJKAJ_02747 or EBJKAJ_03882

37. 3-hydroxyacyl-CoA dehydrogenase (3-oxodecanoyl-CoA), EC 1.1.1.211, 1.1.1.35
   3-Oxodecanoyl-CoA + H+ + NADH <-> (S)-3-Hydroxydecanoyl-CoA + NAD+  (cytosol)
   Genes: EBJKAJ_02747 or EBJKAJ_03431

38. 3-hydroxyacyl-CoA dehydratase (3-hydroxydecanoyl-CoA), EC 4.2.1.17, 4.2.1.74
   (S)-3-Hydroxydecanoyl-CoA <-> Trans-Dec-2-enoyl-CoA + H2O  (cytosol)
   Genes: EBJKAJ_02747 or EBJKAJ_03882

39. Acyl-CoA dehydrogenase (decanoyl-CoA), EC 1.3.99.3
   Decanoyl-CoA (n-C10:0CoA) + FAD <-> Trans-Dec-2-enoyl-CoA + FADH2  (cytosol)
   Genes: EBJKAJ_00483 or EBJKAJ_03121

40. 3-hydroxyacyl-CoA dehydrogenase (3-oxodecanoyl-CoA), EC 1.1.1.211, 1.1.1.35
   (S)-3-Hydroxydecanoyl-CoA + NAD+ -> 3-Oxodecanoyl-CoA + H+ + NADH  (cytosol)
   Genes: EBJKAJ_02747 or EBJKAJ_03775

41. Acyl-CoA dehydrogenase (hexanoyl-CoA), EC 1.3.99.3
   FAD + Hexanoyl-CoA (n-C6:0CoA) <-> FADH2 + Trans-Hex-2-enoyl-CoA  (cytosol)
   Genes: EBJKAJ_00483 or EBJKAJ_03121

42. 3-hydroxyacyl-CoA dehydratase (3-hydroxyhexanoyl-CoA), EC 4.2.1.17, 4.2.1.74
   (S)-3-Hydroxyhexanoyl-CoA <-> H2O + Trans-Hex-2-enoyl-CoA  (cytosol)
   Genes: EBJKAJ_02747 or EBJKAJ_03882

43. 3-hydroxyacyl-CoA dehydrogenase (3-oxooctanoyl-CoA), EC 1.1.1.211, 1.1.1.35
   3-Oxooctanoyl-CoA + H+ + NADH <-> (S)-3-Hydroxyoctanoyl-CoA + NAD+  (cytosol)
   Genes: EBJKAJ_02747 or EBJKAJ_03431

44. 3-hydroxyacyl-CoA dehydrogenase (3-oxooctanoyl-CoA), EC 1.1.1.211, 1.1.1.35
   (S)-3-Hydroxyoctanoyl-CoA + NAD+ -> 3-Oxooctanoyl-CoA + H+ + NADH  (cytosol)
   Genes: EBJKAJ_02747 or EBJKAJ_03775

45. Acyl-CoA dehydrogenase (butanoyl-CoA), EC 1.3.3.6, 1.3.8.1, 1.3.8.7, 1.3.99.-, 1.3.99.3
   Butanoyl-CoA + FAD -> Crotonoyl-CoA + FADH2  (cytosol)
   Genes: EBJKAJ_00483 or EBJKAJ_03121

46. 3-hydroxyacyl-CoA dehydrogenase (3-oxohexanoyl-CoA), EC 1.1.1.211, 1.1.1.35
   3-Oxohexanoyl-CoA + H+ + NADH <-> (S)-3-Hydroxyhexanoyl-CoA + NAD+  (cytosol)
   Genes: EBJKAJ_02747 or EBJKAJ_03431

47. 3-hydroxyacyl-CoA dehydrogenase (3-oxohexanoyl-CoA), EC 1.1.1.211, 1.1.1.35
   (S)-3-Hydroxyhexanoyl-CoA + NAD+ -> 3-Oxohexanoyl-CoA + H+ + NADH  (cytosol)
   Genes: EBJKAJ_02747 or EBJKAJ_03775

48. 3-hydroxyacyl-CoA dehydrogenase (acetoacetyl-CoA), EC 1.1.1.35
   (S)-3-Hydroxybutanoyl-CoA + NAD+ -> Acetoacetyl-CoA + H+ + NADH  (cytosol)
   Genes: EBJKAJ_02747 or EBJKAJ_03775

49. 3-ketoacyl-CoA thiolase, EC 2.3.1.9
   Acetoacetyl-CoA + CoA -> 2 Acetyl-CoA  (cytosol)
   Genes: EBJKAJ_00872

50. 3-ketoacyl-CoA thiolase
   3-Oxotetradecanoyl-CoA + CoA -> Acetyl-CoA + Dodecanoyl-CoA (n-C12:0CoA)  (cytosol)
   Genes: EBJKAJ_00872

51. 3-hydroxyacyl-CoA dehydrogenase (3-oxotetradecanoyl-CoA), EC 1.1.1.211, 1.1.1.35
   3-Oxotetradecanoyl-CoA + H+ + NADH <-> (S)-3-Hydroxytetradecanoyl-CoA + NAD+  (cytosol)
   Genes: EBJKAJ_02747 or EBJKAJ_03431

52. 3-hydroxyacyl-CoA dehydrogenase (3-oxotetradecanoyl-CoA), EC 1.1.1.211, 1.1.1.35
   (S)-3-Hydroxytetradecanoyl-CoA + NAD+ -> 3-Oxotetradecanoyl-CoA + H+ + NADH  (cytosol)
   Genes: EBJKAJ_02747 or EBJKAJ_03775

53. 3-hydroxyacyl-CoA dehydrogenase (3-oxooctadecanoyl-CoA), peroxisomal, EC 1.1.1.35
   3-Oxooctadecanoyl-CoA + H+ + NADH <-> (S)-3-Hydroxyoctadecanoyl-CoA + NAD+  (cytosol)
   Genes: EBJKAJ_02747

54. 3-hydroxyacyl-CoA dehydrogenase (3-oxooctadecanoyl-CoA), EC 1.1.1.35
   (S)-3-Hydroxyoctadecanoyl-CoA + NAD+ -> 3-Oxooctadecanoyl-CoA + H+ + NADH  (cytosol)
   Genes: EBJKAJ_02747

Genes: EBJKAJ_00872, EBJKAJ_00768, EBJKAJ_03432, EBJKAJ_00700, EBJKAJ_00701, EBJKAJ_02611, EBJKAJ_02969, EBJKAJ_00483, EBJKAJ_03121, EBJKAJ_00216, EBJKAJ_02747, EBJKAJ_03882, EBJKAJ_03775, EBJKAJ_03431

Subsystem: Membrane Lipid Metabolism